Phospholipid Biosynthesis (SMP0454741)

Organism: Bacteroides sp. D22
Category: Metabolite Pathway / Metabolic
Propagated by homology from SMP0001017

Summary:
Phospholipids are membrane components in E. coli. The major phospholipids of E. coli are phosphatidylethanolamine, phosphatidylglycerol, and cardiolipin. All phospholipids contain sn-glycerol-3-phosphate esterified with fatty acids at the sn-1 and sn-2 positions. The reaction starts from a glycerone phosphate (dihydroxyacetone phosphate) produced in glycolysis. The glycerone phosphate is transformed into an sn-glycerol 3-phosphate (glycerol 3 phosphate) by NADPH-driven glycerol-3-phosphate dehydrogenase. sn-Glycerol 3-phosphate is transformed to a 1-acyl-sn-glycerol 3-phosphate (lysophosphatidic acid). This can be achieved by an sn-glycerol-3-phosphate acyltransferase that interacts either with a long-chain acyl-CoA or with an acyl-[acp]. The 1-acyl-sn-glycerol 3-phosphate is transformed into a 1,2-diacyl-sn-glycerol 3-phosphate (phosphatidic acid) through a 1-acylglycerol-3-phosphate O-acyltransferase. This compound is then converted into a CPD-diacylglycerol through a CTP phosphatidate cytididyltransferase. CPD-diacylglycerol can be transformed either into an L-1-phosphatidylserine or an L-1-phosphatidylglycerol-phosphate through a phosphatidylserine synthase or a phosphatidylglycerophosphate synthase, respectively. The L-1-phosphatidylserine transforms into L-1-phosphatidylethanolamine through a phosphatidylserine decarboxylase. On the other hand, L-1-phosphatidylglycerol-phosphate gets transformed into an L-1-phosphatidyl-glycerol through a phosphatidylglycerophosphatase. These 2 products combine to produce a cardiolipin and an ethanolamine. The L-1 phosphatidyl-glycerol can also interact with cardiolipin synthase resulting in a glycerol and a cardiolipin.